A KEGG organism pathway
Organism: Marinobacter sp. NP-4(2019) (Prokaryotes > Bacteria > other Gammaproteobacteria > Marinobacter)
Derived from the reference map by orthology, which does not show that the pathway is active here.

## Reaction sequence 1
(1) Acetyl-CoA <=> Acetyl phosphate. Acetyl-CoA + Orthophosphate <=> CoA + Acetyl phosphate (R00230, EC 2.3.1.8). Catalysed by phosphate acetyltransferase: EHN06_09265.
(2) Acetyl phosphate <=> Acetate. ATP + Acetate <=> ADP + Acetyl phosphate (R00315, EC 2.7.2.1). Catalysed by acetate kinase: EHN06_09270.

## Further reactions
L-Cysteate => Taurine. L-Cysteate <=> Taurine + CO2 (R01682, EC 4.1.1.15). Catalysed by glutamate decarboxylase: panP (EHN06_18405).
L-Glutamate => 2-Oxoglutarate. L-Glutamate + NAD+ + H2O <=> 2-Oxoglutarate + Ammonia + NADH + H+ (R00243, EC 1.4.1.2). Catalysed by glutamate dehydrogenase: EHN06_13030, EHN06_15180, EHN06_19665.
Taurine => 5-L-Glutamyl-taurine. (5-L-Glutamyl)-peptide + Taurine <=> Peptide + 5-L-Glutamyl-taurine (R01687, EC 2.3.2.2). Catalysed by gamma-glutamyltranspeptidase / glutathione hydrolase: ggt (EHN06_08405).
L-Alanine <=> Pyruvate. L-Alanine + NAD+ + H2O <=> Pyruvate + Ammonia + NADH + H+ (R00396, EC 1.4.1.1). Catalysed by alanine dehydrogenase: ald (EHN06_18585).
3-Sulfino-L-alanine => Hypotaurine. 3-Sulfino-L-alanine <=> Hypotaurine + CO2 (R02466, EC 4.1.1.15). Catalysed by glutamate decarboxylase: panP.

This pathway is Taurine and hypotaurine metabolism - Marinobacter sp. NP-4(2019).
KEGG pathway manp00430
Class: Metabolism > Metabolism of other amino acids

## Modules complete in this genome
Phosphate acetyltransferase-acetate kinase pathway, acetyl-CoA => acetate (M00579)
